# Biosynthesis of cofactors - Luteibacter rhizovicinus DSM 16549
KEGG pathway lrz01240
Organism: Luteibacter rhizovicinus DSM 16549 (Prokaryotes > Bacteria > other Gammaproteobacteria > Luteibacter)
Projected from a reference pathway through KEGG orthologs, so not all of it need apply to this organism.
Class: Pathway map

Heme biosynthesis, plants and bacteria, glutamate => heme (module M00121, complete in this genome):
1. L-Glutamate => L-Glutamyl-tRNA(Glu). tRNA(Glu) + L-Glutamate + ATP <=> L-Glutamyl-tRNA(Glu) + Diphosphate + AMP (R05578, EC 6.1.1.17). Catalysed by glutamyl-tRNA synthetase: BJI69_15470.
2. L-Glutamyl-tRNA(Glu) => (S)-4-Amino-5-oxopentanoate. L-Glutamyl-tRNA(Glu) + NADPH + H+ <=> (S)-4-Amino-5-oxopentanoate + tRNA(Glu) + NADP+ (R04109, EC 1.2.1.70). Catalysed by glutamyl-tRNA reductase: BJI69_11900.
3. (S)-4-Amino-5-oxopentanoate => 5-Aminolevulinate. 5-Aminolevulinate <=> (S)-4-Amino-5-oxopentanoate (R02272, EC 5.4.3.8). Catalysed by glutamate-1-semialdehyde 2,1-aminomutase: BJI69_10060.
4. 5-Aminolevulinate => Porphobilinogen. 2 5-Aminolevulinate <=> Porphobilinogen + 2 H2O (R00036, EC 4.2.1.24). Catalysed by porphobilinogen synthase: BJI69_05360.
5. Porphobilinogen => Hydroxymethylbilane. 4 Porphobilinogen + H2O <=> Hydroxymethylbilane + 4 Ammonia (R00084, EC 2.5.1.61). Catalysed by hydroxymethylbilane synthase: BJI69_07620.
6. Hydroxymethylbilane => Uroporphyrinogen III. Hydroxymethylbilane <=> Uroporphyrinogen III + H2O (R03165, EC 4.2.1.75). Catalysed by uroporphyrinogen-III synthase: BJI69_04625.
7. Uroporphyrinogen III => Coproporphyrinogen III. Uroporphyrinogen III <=> Coproporphyrinogen III + 4 CO2 (R03197, EC 4.1.1.37). Catalysed by uroporphyrinogen decarboxylase: BJI69_12765.
8. Coproporphyrinogen III => Protoporphyrinogen IX. Coproporphyrinogen III + Oxygen <=> Protoporphyrinogen IX + 2 CO2 + 2 H2O (R03220, EC 1.3.3.3). Catalysed by coproporphyrinogen III oxidase: BJI69_05745.
9. Protoporphyrinogen IX => Protoporphyrin. Protoporphyrinogen IX + 3 Acceptor <=> Protoporphyrin + 3 Reduced acceptor (R12605, EC 1.3.99.-). Catalysed by protoporphyrinogen IX oxidase: BJI69_13255.
10. Protoporphyrin => Heme. Protoporphyrin + Fe2+ <=> Heme + 2 H+ (R00310, EC 4.98.1.1). Catalysed by protoporphyrin/coproporphyrin ferrochelatase: BJI69_09505, BJI69_15350.

Pimeloyl-ACP biosynthesis, BioC-BioH pathway, malonyl-ACP => pimeloyl-ACP (module M00572, complete in this genome):
1. Malonyl-[acyl-carrier protein] => Malonyl-[acp] methyl ester. S-Adenosyl-L-methionine + Malonyl-[acyl-carrier protein] <=> S-Adenosyl-L-homocysteine + Malonyl-[acp] methyl ester (R09543, EC 2.1.1.197). Catalysed by malonyl-CoA O-methyltransferase: BJI69_03875, BJI69_08670.
2. Malonyl-[acp] methyl ester => 3-Ketoglutaryl-[acp] methyl ester. Malonyl-[acp] methyl ester + Malonyl-[acyl-carrier protein] <=> 3-Ketoglutaryl-[acp] methyl ester + CO2 + Acyl-carrier protein (R10115, EC 2.3.1.179, 2.3.1.41). Catalysed by 3-oxoacyl-[acyl-carrier-protein] synthase I: BJI69_01150, BJI69_01190, BJI69_05755; 3-oxoacyl-[acyl-carrier-protein] synthase II: BJI69_01145, BJI69_17355, BJI69_21440.
3. 3-Ketoglutaryl-[acp] methyl ester => 3-Hydroxyglutaryl-[acp] methyl ester. 3-Ketoglutaryl-[acp] methyl ester + NADPH + H+ <=> 3-Hydroxyglutaryl-[acp] methyl ester + NADP+ (R10116, EC 1.1.1.100). Catalysed by 3-oxoacyl-[acyl-carrier protein] reductase: BJI69_00880, BJI69_01200, BJI69_05615, BJI69_16560, BJI69_17755, BJI69_17765, BJI69_18605, BJI69_19660, BJI69_20945, fabG (BJI69_21450).
4. 3-Hydroxyglutaryl-[acp] methyl ester => Enoylglutaryl-[acp] methyl ester. 3-Hydroxyglutaryl-[acp] methyl ester <=> Enoylglutaryl-[acp] methyl ester + H2O (R10117, EC 4.2.1.59). Catalysed by 3-hydroxyacyl-[acyl-carrier-protein] dehydratase: BJI69_02305, BJI69_05795.
5. Enoylglutaryl-[acp] methyl ester => Glutaryl-[acp] methyl ester. Enoylglutaryl-[acp] methyl ester + NADPH + H+ <=> Glutaryl-[acp] methyl ester + NADP+ (R10118, EC 1.3.1.10). Catalysed by enoyl-[acyl-carrier protein] reductase I: BJI69_21725.
6. Glutaryl-[acp] methyl ester => 3-Ketopimeloyl-[acp] methyl ester. Glutaryl-[acp] methyl ester + Malonyl-[acyl-carrier protein] <=> 3-Ketopimeloyl-[acp] methyl ester + CO2 + Acyl-carrier protein (R10119, EC 2.3.1.179, 2.3.1.41). Catalysed by 3-oxoacyl-[acyl-carrier-protein] synthase I: BJI69_01150, BJI69_01190, BJI69_05755; 3-oxoacyl-[acyl-carrier-protein] synthase II: BJI69_01145, BJI69_17355, BJI69_21440.
7. 3-Ketopimeloyl-[acp] methyl ester => 3-Hydroxypimeloyl-[acp] methyl ester. 3-Ketopimeloyl-[acp] methyl ester + NADPH + H+ <=> 3-Hydroxypimeloyl-[acp] methyl ester + NADP+ (R10120, EC 1.1.1.100). Catalysed by 3-oxoacyl-[acyl-carrier protein] reductase: BJI69_00880, BJI69_01200, BJI69_05615, BJI69_16560, BJI69_17755, BJI69_17765, BJI69_18605, BJI69_19660, BJI69_20945, fabG.
8. 3-Hydroxypimeloyl-[acp] methyl ester => Enoylpimeloyl-[acp] methyl ester. 3-Hydroxypimeloyl-[acp] methyl ester <=> Enoylpimeloyl-[acp] methyl ester + H2O (R10121, EC 4.2.1.59). Catalysed by 3-hydroxyacyl-[acyl-carrier-protein] dehydratase: BJI69_02305, BJI69_05795.
9. Enoylpimeloyl-[acp] methyl ester => Pimeloyl-[acyl-carrier protein] methyl ester. Enoylpimeloyl-[acp] methyl ester + NADPH + H+ <=> Pimeloyl-[acyl-carrier protein] methyl ester + NADP+ (R10122, EC 1.3.1.10). Catalysed by enoyl-[acyl-carrier protein] reductase I: BJI69_21725.
10. Pimeloyl-[acyl-carrier protein] methyl ester => Pimeloyl-[acyl-carrier protein]. Pimeloyl-[acyl-carrier protein] methyl ester + H2O <=> Pimeloyl-[acyl-carrier protein] + Methanol (R09725, EC 3.1.1.85). Catalysed by pimeloyl-[acyl-carrier protein] methyl ester esterase: BJI69_08675.

Riboflavin biosynthesis, plants and bacteria, GTP => riboflavin/FMN/FAD (module M00125, complete in this genome):
1. GTP => 2,5-Diamino-6-(5-phospho-D-ribosylamino)pyrimidin-4(3H)-one. GTP + 4 H2O <=> Formate + 2,5-Diamino-6-(5-phospho-D-ribosylamino)pyrimidin-4(3H)-one + 2 Orthophosphate (R00425, EC 3.5.4.25). Catalysed by 3,4-dihydroxy 2-butanone 4-phosphate synthase / GTP cyclohydrolase II: BJI69_02950.
2. 2,5-Diamino-6-(5-phospho-D-ribosylamino)pyrimidin-4(3H)-one => 5-Amino-6-(5'-phosphoribosylamino)uracil. 2,5-Diamino-6-(5-phospho-D-ribosylamino)pyrimidin-4(3H)-one + H2O <=> 5-Amino-6-(5'-phosphoribosylamino)uracil + Ammonia (R03459, EC 3.5.4.26). Catalysed by diaminohydroxyphosphoribosylaminopyrimidine deaminase / 5-amino-6-(5-phosphoribosylamino)uracil reductase: BJI69_02965.
3. 5-Amino-6-(5'-phosphoribosylamino)uracil => 5-Amino-6-(5'-phospho-D-ribitylamino)uracil. 5-Amino-6-(5'-phospho-D-ribitylamino)uracil + NADP+ <=> 5-Amino-6-(5'-phosphoribosylamino)uracil + NADPH + H+ (R03458, EC 1.1.1.193). Catalysed by diaminohydroxyphosphoribosylaminopyrimidine deaminase / 5-amino-6-(5-phosphoribosylamino)uracil reductase: BJI69_02965.
4. 5-Amino-6-(5'-phospho-D-ribitylamino)uracil => 5-Amino-6-(1-D-ribitylamino)uracil. 5-Amino-6-(5'-phospho-D-ribitylamino)uracil + H2O <=> 5-Amino-6-(1-D-ribitylamino)uracil + Orthophosphate (R07280, EC 3.1.3.104). Catalysed by FMN hydrolase / 5-amino-6-(5-phospho-D-ribitylamino)uracil phosphatase: BJI69_10330.
5. New starting compound: D-Ribulose 5-phosphate => L-3,4-Dihydroxybutan-2-one 4-phosphate. D-Ribulose 5-phosphate <=> L-3,4-Dihydroxybutan-2-one 4-phosphate + Formate (R07281, EC 4.1.99.12). Catalysed by 3,4-dihydroxy 2-butanone 4-phosphate synthase / GTP cyclohydrolase II: BJI69_02950.
6. 5-Amino-6-(1-D-ribitylamino)uracil + L-3,4-Dihydroxybutan-2-one 4-phosphate => 6,7-Dimethyl-8-(D-ribityl)lumazine. 5-Amino-6-(1-D-ribitylamino)uracil + L-3,4-Dihydroxybutan-2-one 4-phosphate <=> 6,7-Dimethyl-8-(D-ribityl)lumazine + 2 H2O + Orthophosphate (R04457, EC 2.5.1.78). Catalysed by 6,7-dimethyl-8-ribityllumazine synthase: BJI69_02940.
7. 6,7-Dimethyl-8-(D-ribityl)lumazine => Riboflavin. 2 6,7-Dimethyl-8-(D-ribityl)lumazine <=> Riboflavin + 5-Amino-6-(1-D-ribitylamino)uracil (R00066, EC 2.5.1.9). Catalysed by riboflavin synthase: BJI69_02955.
8. Riboflavin => FMN. ATP + Riboflavin <=> ADP + FMN (R00549, EC 2.7.1.26). Catalysed by riboflavin kinase / FMN adenylyltransferase: BJI69_01460.
9. FMN => FAD. ATP + FMN <=> Diphosphate + FAD (R00161, EC 2.7.7.2). Catalysed by riboflavin kinase / FMN adenylyltransferase: BJI69_01460.

Pyrimidine ribonucleotide biosynthesis, UMP => UDP/UTP,CDP/CTP (module M00052, complete in this genome):
1. UMP <=> UDP. ATP + UMP <=> ADP + UDP (R00158, EC 2.7.4.22). Catalysed by uridylate kinase: BJI69_02265.
2. UDP <=> UTP. ATP + UDP <=> ADP + UTP (R00156, EC 2.7.4.6). Catalysed by nucleoside-diphosphate kinase: BJI69_18785.
3. UTP => CTP. ATP + UTP + Ammonia <=> ADP + Orthophosphate + CTP (R00571, EC 6.3.4.2). Catalysed by CTP synthase: BJI69_00205. Alternatively: ATP + UTP + L-Glutamine + H2O <=> ADP + Orthophosphate + CTP + L-Glutamate (R00573, EC 6.3.4.2). Catalysed by CTP synthase: BJI69_00205.
4. CTP <=> CDP. ATP + CDP <=> ADP + CTP (R00570, EC 2.7.4.6). Catalysed by nucleoside-diphosphate kinase: BJI69_18785.

Pantothenate biosynthesis, valine/L-aspartate => pantothenate (module M00119, complete in this genome):
1. L-Valine <=> 3-Methyl-2-oxobutanoic acid. L-Valine + 2-Oxoglutarate <=> 3-Methyl-2-oxobutanoic acid + L-Glutamate (R01214, EC 2.6.1.42). Catalysed by branched-chain amino acid aminotransferase: BJI69_04170, BJI69_08785.
2. 3-Methyl-2-oxobutanoic acid => 2-Dehydropantoate. 5,10-Methylenetetrahydrofolate + 3-Methyl-2-oxobutanoic acid + H2O <=> Tetrahydrofolate + 2-Dehydropantoate (R01226, EC 2.1.2.11). Catalysed by 3-methyl-2-oxobutanoate hydroxymethyltransferase: BJI69_00235.
3. 2-Dehydropantoate => (R)-Pantoate. (R)-Pantoate + NADP+ <=> 2-Dehydropantoate + NADPH + H+ (R02472, EC 1.1.1.169). Catalysed by 2-dehydropantoate 2-reductase: BJI69_00135.
4. New starting compound: L-Aspartate => beta-Alanine. L-Aspartate <=> beta-Alanine + CO2 (R00489, EC 4.1.1.11). Catalysed by aspartate 1-decarboxylase: BJI69_00225.
5. (R)-Pantoate + beta-Alanine => Pantothenate. ATP + (R)-Pantoate + beta-Alanine <=> AMP + Diphosphate + Pantothenate (R02473, EC 6.3.2.1). Catalysed by pantoate--beta-alanine ligase: BJI69_00230.

Coenzyme A biosynthesis, pantothenate => CoA (module M00120, complete in this genome):
1. Pantothenate => D-4'-Phosphopantothenate. ATP + Pantothenate <=> ADP + D-4'-Phosphopantothenate (R03018, EC 2.7.1.33). Catalysed by type III pantothenate kinase: BJI69_11105.
2. D-4'-Phosphopantothenate => (R)-4'-Phosphopantothenoyl-L-cysteine. CTP + D-4'-Phosphopantothenate + L-Cysteine <=> CMP + Diphosphate + (R)-4'-Phosphopantothenoyl-L-cysteine (R04231, EC 6.3.2.5). Catalysed by phosphopantothenoylcysteine decarboxylase / phosphopantothenate---cysteine ligase: BJI69_08485.
3. (R)-4'-Phosphopantothenoyl-L-cysteine => Pantetheine 4'-phosphate. (R)-4'-Phosphopantothenoyl-L-cysteine <=> Pantetheine 4'-phosphate + CO2 (R03269, EC 4.1.1.36). Catalysed by phosphopantothenoylcysteine decarboxylase / phosphopantothenate---cysteine ligase: BJI69_08485.
4. Pantetheine 4'-phosphate => Dephospho-CoA. ATP + Pantetheine 4'-phosphate <=> Diphosphate + Dephospho-CoA (R03035, EC 2.7.7.3). Catalysed by pantetheine-phosphate adenylyltransferase: BJI69_02150.
5. Dephospho-CoA => CoA. ATP + Dephospho-CoA <=> ADP + CoA (R00130, EC 2.7.1.24). Catalysed by dephospho-CoA kinase: BJI69_12955.

Biotin biosynthesis, pimeloyl-ACP/CoA => biotin (module M00123, complete in this genome):
1. Pimeloyl-[acyl-carrier protein] => 8-Amino-7-oxononanoate. Pimeloyl-[acyl-carrier protein] + L-Alanine <=> 8-Amino-7-oxononanoate + Acyl-carrier protein + CO2 (R10124, EC 2.3.1.47). Catalysed by 8-amino-7-oxononanoate synthase: BJI69_08685, BJI69_19440.
2. New starting compound: Pimeloyl-CoA => 8-Amino-7-oxononanoate. Pimeloyl-CoA + L-Alanine <=> 8-Amino-7-oxononanoate + CoA + CO2 (R03210, EC 2.3.1.47). Catalysed by 8-amino-7-oxononanoate synthase: BJI69_08685, BJI69_19440.
3. 8-Amino-7-oxononanoate => 7,8-Diaminononanoate. S-Adenosyl-L-methionine + 8-Amino-7-oxononanoate <=> S-Adenosyl-4-methylthio-2-oxobutanoate + 7,8-Diaminononanoate (R03231, EC 2.6.1.62). Catalysed by adenosylmethionine---8-amino-7-oxononanoate aminotransferase: BJI69_02905.
4. 7,8-Diaminononanoate => Dethiobiotin. ATP + 7,8-Diaminononanoate + CO2 <=> ADP + Orthophosphate + Dethiobiotin (R03182, EC 6.3.3.3). Catalysed by dethiobiotin synthetase: BJI69_09415.
5. Dethiobiotin => Biotin. Dethiobiotin + Sulfur donor + 2 S-Adenosyl-L-methionine + 2 e- + 2 H+ <=> Biotin + 2 L-Methionine + 2 5'-Deoxyadenosine (R01078, EC 2.8.1.6). Catalysed by biotin synthase: BJI69_08690.

Adenine ribonucleotide biosynthesis, IMP => ADP,ATP (module M00049, complete in this genome):
1. IMP => N6-(1,2-Dicarboxyethyl)-AMP. GTP + IMP + L-Aspartate <=> GDP + Orthophosphate + N6-(1,2-Dicarboxyethyl)-AMP (R01135, EC 6.3.4.4). Catalysed by adenylosuccinate synthase: BJI69_00405.
2. N6-(1,2-Dicarboxyethyl)-AMP => AMP. N6-(1,2-Dicarboxyethyl)-AMP <=> Fumarate + AMP (R01083, EC 4.3.2.2). Catalysed by adenylosuccinate lyase: BJI69_21135.
3. AMP => ADP. ATP + AMP <=> 2 ADP (R00127, EC 2.7.4.3). Catalysed by adenylate kinase: BJI69_10030.
4. ADP => ATP. ATP + NDP <=> ADP + Nucleoside triphosphate (R00331, EC 2.7.4.6). Catalysed by nucleoside-diphosphate kinase: BJI69_18785.

Lipoic acid biosynthesis, plants and bacteria, octanoyl-ACP => dihydrolipoyl-E2/H (module M00881, complete in this genome):
1. Octanoyl-[acp] => [Lipoyl-carrier protein E2]-N6-octanoyl-L-lysine. Octanoyl-[acp] + Lipoyl-carrier protein E2 <=> [Lipoyl-carrier protein E2]-N6-octanoyl-L-lysine + Acyl-carrier protein (R12427, EC 2.3.1.181). Catalysed by lipoyl(octanoyl) transferase: BJI69_10180.
2. [Lipoyl-carrier protein E2]-N6-octanoyl-L-lysine => Enzyme N6-(dihydrolipoyl)lysine. [Lipoyl-carrier protein E2]-N6-octanoyl-L-lysine + [Fe-S] cluster scaffold protein carrying a [4Fe-4S]2+ cluster + 2 S-Adenosyl-L-methionine + 2 Reduced [2Fe-2S] ferredoxin + 8 H+ <=> Enzyme N6-(dihydrolipoyl)lysine + [Fe-S] cluster scaffold protein + 2 Hydrogen sulfide + 4 Fe2+ + 2 L-Methionine + 2 5'-Deoxyadenosine + 2 Oxidized [2Fe-2S] ferredoxin (R12423, EC 2.8.1.8). Catalysed by lipoyl synthase: BJI69_10185.
3. From the substrate of step 1: Octanoyl-[acp] => [Glycine cleavage system H]-N6-octanoyl-L-lysine. Octanoyl-[acp] + Glycine cleavage system H <=> [Glycine cleavage system H]-N6-octanoyl-L-lysine + Acyl-carrier protein (R12428, EC 2.3.1.181). Catalysed by lipoyl(octanoyl) transferase: BJI69_10180.
4. [Glycine cleavage system H]-N6-octanoyl-L-lysine => Dihydrolipoylprotein. [Glycine cleavage system H]-N6-octanoyl-L-lysine + [Fe-S] cluster scaffold protein carrying a [4Fe-4S]2+ cluster + 2 S-Adenosyl-L-methionine + 2 Reduced [2Fe-2S] ferredoxin + 8 H+ <=> Dihydrolipoylprotein + [Fe-S] cluster scaffold protein + 2 Hydrogen sulfide + 4 Fe2+ + 2 L-Methionine + 2 5'-Deoxyadenosine + 2 Oxidized [2Fe-2S] ferredoxin (R12424, EC 2.8.1.8). Catalysed by lipoyl synthase: BJI69_10185.

Glutathione biosynthesis, glutamate => glutathione (module M00118, complete in this genome):
1. L-Glutamate => gamma-L-Glutamyl-L-cysteine. ATP + L-Glutamate + L-Cysteine <=> ADP + Orthophosphate + gamma-L-Glutamyl-L-cysteine (R00894, EC 6.3.2.2). Catalysed by glutamate---cysteine ligase: BJI69_05330.
2. gamma-L-Glutamyl-L-cysteine => Glutathione. ATP + gamma-L-Glutamyl-L-cysteine + Glycine <=> ADP + Orthophosphate + Glutathione (R00497, EC 6.3.2.3). Catalysed by glutathione synthase: BJI69_01765.

Ubiquinone biosynthesis, prokaryotes, chorismate (+ polyprenyl-PP) => ubiquinol (module M00117, partly present):
1. Chorismate <=> 4-Hydroxybenzoate. 4-Hydroxybenzoate + Pyruvate <=> Chorismate (R01302, EC 4.1.3.40). Catalysed by chorismate lyase / 3-hydroxybenzoate synthase: BJI69_05805.
2. 4-Hydroxybenzoate + all-trans-Polyprenyl diphosphate => 4-Hydroxy-3-polyprenylbenzoate. all-trans-Polyprenyl diphosphate + 4-Hydroxybenzoate <=> 4-Hydroxy-3-polyprenylbenzoate + Diphosphate (R05000, EC 2.5.1.39). Catalysed by 4-hydroxybenzoate polyprenyltransferase: BJI69_08715.
3. 4-Hydroxy-3-polyprenylbenzoate => 2-Polyprenylphenol. Reaction R04985. No gene is listed for this step.
4. 2-Polyprenylphenol => 2-Polyprenyl-6-hydroxyphenol. 2-Polyprenylphenol + NADPH + H+ + Oxygen <=> 2-Polyprenyl-6-hydroxyphenol + NADP+ + H2O (R08768, EC 1.14.13.240). Catalysed by 2-polyprenylphenol 6-hydroxylase: BJI69_03610.
5. 2-Polyprenyl-6-hydroxyphenol => 2-Polyprenyl-6-methoxyphenol. 2-Polyprenyl-6-hydroxyphenol + S-Adenosyl-L-methionine <=> 2-Polyprenyl-6-methoxyphenol + S-Adenosyl-L-homocysteine (R08769, EC 2.1.1.222). Catalysed by 2-polyprenyl-6-hydroxyphenyl methylase / 3-demethylubiquinone-9 3-methyltransferase: BJI69_00750.
6. 2-Polyprenyl-6-methoxyphenol => 2-Methoxy-6-all-trans-polyprenyl-1,4-benzoquinol. 2-Polyprenyl-6-methoxyphenol + Oxygen <=> 2-Methoxy-6-all-trans-polyprenyl-1,4-benzoquinol + H2O (R12658, EC 1.14.13.-). Catalysed by 2-octaprenyl-6-methoxyphenol hydroxylase: BJI69_03615.
7. 2-Methoxy-6-all-trans-polyprenyl-1,4-benzoquinol => 5-Methoxy-2-methyl-3-(all-trans-polyprenyl)benzene-1,4-diol. S-Adenosyl-L-methionine + 2-Methoxy-6-all-trans-polyprenyl-1,4-benzoquinol <=> S-Adenosyl-L-homocysteine + 5-Methoxy-2-methyl-3-(all-trans-polyprenyl)benzene-1,4-diol (R09737, EC 2.1.1.201). Catalysed by demethylmenaquinone methyltransferase / 2-methoxy-6-polyprenyl-1,4-benzoquinol methylase: BJI69_05520.
8. 5-Methoxy-2-methyl-3-(all-trans-polyprenyl)benzene-1,4-diol => 3-Demethylubiquinol. 5-Methoxy-2-methyl-3-(all-trans-polyprenyl)benzene-1,4-diol + Reduced acceptor + Oxygen <=> 3-Demethylubiquinol + Acceptor + H2O (R12067, EC 1.14.99.60). Catalysed by 3-demethoxyubiquinol 3-hydroxylase: BJI69_04830.
9. 3-Demethylubiquinol => Ubiquinol. S-Adenosyl-L-methionine + 3-Demethylubiquinol <=> S-Adenosyl-L-homocysteine + Ubiquinol (R12657, EC 2.1.1.64). Catalysed by 2-polyprenyl-6-hydroxyphenyl methylase / 3-demethylubiquinone-9 3-methyltransferase: BJI69_00750.

Tetrahydrofolate biosynthesis, mediated by ribA and trpF, GTP => THF (module M00840, partly present):
1. GTP => 2,5-Diamino-6-(5-phospho-D-ribosylamino)pyrimidin-4(3H)-one. Reaction R00425 (BJI69_02950), as in step 1 of module M00125.
2. 2,5-Diamino-6-(5-phospho-D-ribosylamino)pyrimidin-4(3H)-one => Dihydroneopterin phosphate. Reaction R11072. No gene is listed for this step.
3. Dihydroneopterin phosphate => 7,8-Dihydroneopterin. Reaction R04621. No gene is listed for this step.
4. 7,8-Dihydroneopterin => 6-(Hydroxymethyl)-7,8-dihydropterin. 7,8-Dihydroneopterin <=> Glycolaldehyde + 6-(Hydroxymethyl)-7,8-dihydropterin (R03504, EC 4.1.2.25). Catalysed by 7,8-dihydroneopterin aldolase/epimerase/oxygenase: BJI69_09325.
5. 6-(Hydroxymethyl)-7,8-dihydropterin => 6-Hydroxymethyl-7,8-dihydropterin diphosphate. ATP + 6-(Hydroxymethyl)-7,8-dihydropterin <=> AMP + 6-Hydroxymethyl-7,8-dihydropterin diphosphate (R03503, EC 2.7.6.3). Catalysed by 2-amino-4-hydroxy-6-hydroxymethyldihydropteridine diphosphokinase: BJI69_00240, BJI69_09330.
6. From the product of step 4: 6-(Hydroxymethyl)-7,8-dihydropterin => Dihydropteroate. 6-(Hydroxymethyl)-7,8-dihydropterin + 4-Aminobenzoate <=> Dihydropteroate + H2O (R03066, EC 2.5.1.15). Catalysed by dihydropteroate synthase: BJI69_20245.
7. From the product of step 5: 6-Hydroxymethyl-7,8-dihydropterin diphosphate => Dihydropteroate. 6-Hydroxymethyl-7,8-dihydropterin diphosphate + 4-Aminobenzoate <=> Diphosphate + Dihydropteroate (R03067, EC 2.5.1.15). Catalysed by dihydropteroate synthase: BJI69_20245.
8. Dihydropteroate => Dihydrofolate. ATP + Dihydropteroate + L-Glutamate <=> ADP + Orthophosphate + Dihydrofolate (R02237, EC 6.3.2.12, 6.3.2.17). Catalysed by dihydrofolate synthase / folylpolyglutamate synthase: BJI69_00400.
9. Dihydrofolate <=> Tetrahydrofolate. Tetrahydrofolate + NAD+ <=> Dihydrofolate + NADH + H+ (R00936, EC 1.5.1.3). Catalysed by dihydrofolate reductase: BJI69_01520. Alternatively: Tetrahydrofolate + NADP+ <=> Dihydrofolate + NADPH + H+ (R00939, EC 1.5.1.3). Catalysed by dihydrofolate reductase: BJI69_01520.

NAD biosynthesis, tryptophan => quinolinate => NAD (module M00912, partly present):
1. L-Tryptophan => L-Formylkynurenine. L-Tryptophan + Oxygen <=> L-Formylkynurenine (R00678, EC 1.13.11.11). Catalysed by tryptophan 2,3-dioxygenase: BJI69_11160.
2. L-Formylkynurenine => L-Kynurenine. Reaction R01959. No gene is listed for this step.
3. L-Kynurenine => 3-Hydroxy-L-kynurenine. L-Kynurenine + Oxygen + NADPH + H+ <=> 3-Hydroxy-L-kynurenine + NADP+ + H2O (R01960, EC 1.14.13.9). Catalysed by kynurenine 3-monooxygenase: BJI69_16655.
4. 3-Hydroxy-L-kynurenine => 3-Hydroxyanthranilate. 3-Hydroxy-L-kynurenine + H2O <=> 3-Hydroxyanthranilate + L-Alanine (R02668, EC 3.7.1.3). Catalysed by kynureninase: BJI69_00640.
5. 3-Hydroxyanthranilate => 2-Amino-3-carboxymuconate semialdehyde. 3-Hydroxyanthranilate + Oxygen <=> 2-Amino-3-carboxymuconate semialdehyde (R02665, EC 1.13.11.6). Catalysed by 3-hydroxyanthranilate 3,4-dioxygenase: BJI69_18815.
6. 2-Amino-3-carboxymuconate semialdehyde => Quinolinate. Quinolinate + H2O <=> 2-Amino-3-carboxymuconate semialdehyde (R04293). Non-enzymatic.
7. Quinolinate => Nicotinate D-ribonucleotide. Nicotinate D-ribonucleotide + Diphosphate + CO2 <=> Quinolinate + 5-Phospho-alpha-D-ribose 1-diphosphate (R03348, EC 2.4.2.19). Catalysed by nicotinate-nucleotide pyrophosphorylase (carboxylating): BJI69_13150.
8. Nicotinate D-ribonucleotide => Deamino-NAD+. ATP + Nicotinate D-ribonucleotide <=> Diphosphate + Deamino-NAD+ (R03005, EC 2.7.7.18). Catalysed by nicotinate-nucleotide adenylyltransferase: BJI69_12510.
9. Deamino-NAD+ => NAD+. ATP + Deamino-NAD+ + L-Glutamine + H2O <=> AMP + Diphosphate + NAD+ + L-Glutamate (R00257, EC 6.3.5.1). Catalysed by NAD+ synthase (glutamine-hydrolysing): BJI69_03400.

De novo pyrimidine biosynthesis, glutamine (+ PRPP) => UMP (module M00051, partly present):
1. L-Glutamine => Carbamoyl phosphate. 2 ATP + L-Glutamine + HCO3- + H2O <=> 2 ADP + Orthophosphate + L-Glutamate + Carbamoyl phosphate (R00575, EC 6.3.5.5). Catalysed by carbamoyl-phosphate synthase large subunit: BJI69_20660; carbamoyl-phosphate synthase small subunit: BJI69_20665.
2. Carbamoyl phosphate => N-Carbamoyl-L-aspartate. Carbamoyl phosphate + L-Aspartate <=> Orthophosphate + N-Carbamoyl-L-aspartate (R01397, EC 2.1.3.2). Catalysed by aspartate carbamoyltransferase catalytic subunit: BJI69_01790.
3. N-Carbamoyl-L-aspartate => (S)-Dihydroorotate. (S)-Dihydroorotate + H2O <=> N-Carbamoyl-L-aspartate (R01993, EC 3.5.2.3). Catalysed by dihydroorotase: BJI69_00725.
4. (S)-Dihydroorotate => Orotate. (S)-Dihydroorotate + Quinone <=> Orotate + Hydroquinone (R01868, EC 1.3.5.2). Catalysed by dihydroorotate dehydrogenase: BJI69_01275.
5. Orotate + 5-Phospho-alpha-D-ribose 1-diphosphate => Orotidine 5'-phosphate. Orotidine 5'-phosphate + Diphosphate <=> Orotate + 5-Phospho-alpha-D-ribose 1-diphosphate (R01870, EC 2.4.2.10). Catalysed by orotate phosphoribosyltransferase: BJI69_08505.
6. Orotidine 5'-phosphate => UMP. Orotidine 5'-phosphate <=> UMP + CO2 (R00965, EC 4.1.1.23). Catalysed by orotidine-5'-phosphate decarboxylase: BJI69_03010.

Thiamine biosynthesis, prokaryotes, AIR (+ DXP/tyrosine) => TMP/TPP (module M00127, partly present):
1. Sulfur-carrier protein => Adenylyl-[sulfur-carrier protein]. Reaction R07459. No gene is listed for this step.
2. Adenylyl-[sulfur-carrier protein] => Thiocarboxy-[sulfur-carrier protein]. Reaction R07461. No gene is listed for this step.
3. New starting compound: L-Tyrosine => Iminoglycine. Reaction R10246. No gene is listed for this step.
4. 1-Deoxy-D-xylulose 5-phosphate + Iminoglycine + Thiocarboxy-[sulfur-carrier protein] => 2-[(2R,5Z)-2-Carboxy-4-methylthiazol-5(2H)-ylidene]ethyl phosphate. 1-Deoxy-D-xylulose 5-phosphate + Iminoglycine + Thiocarboxy-[sulfur-carrier protein] <=> 2-[(2R,5Z)-2-Carboxy-4-methylthiazol-5(2H)-ylidene]ethyl phosphate + Sulfur-carrier protein + 2 H2O (R10247, EC 2.8.1.10). Catalysed by thiazole synthase: BJI69_04290.
5. 2-[(2R,5Z)-2-Carboxy-4-methylthiazol-5(2H)-ylidene]ethyl phosphate => 2-(2-Carboxy-4-methylthiazol-5-yl)ethyl phosphate. Reaction R09977. No gene is listed for this step.
6. New starting compound: Aminoimidazole ribotide => 4-Amino-2-methyl-5-(phosphooxymethyl)pyrimidine. Aminoimidazole ribotide + S-Adenosyl-L-methionine <=> 4-Amino-2-methyl-5-(phosphooxymethyl)pyrimidine + 5'-Deoxyadenosine + L-Methionine + Formate + CO (R03472, EC 4.1.99.17). Catalysed by phosphomethylpyrimidine synthase: BJI69_09970.
7. 4-Amino-2-methyl-5-(phosphooxymethyl)pyrimidine => 4-Amino-5-hydroxymethyl-2-methylpyrimidine diphosphate. ATP + 4-Amino-2-methyl-5-(phosphooxymethyl)pyrimidine <=> ADP + 4-Amino-5-hydroxymethyl-2-methylpyrimidine diphosphate (R04509, EC 2.7.4.7). Catalysed by hydroxymethylpyrimidine/phosphomethylpyrimidine kinase: BJI69_00285.
8. 4-Amino-5-hydroxymethyl-2-methylpyrimidine diphosphate + 2-(2-Carboxy-4-methylthiazol-5-yl)ethyl phosphate => Thiamin monophosphate. 4-Amino-5-hydroxymethyl-2-methylpyrimidine diphosphate + 2-(2-Carboxy-4-methylthiazol-5-yl)ethyl phosphate <=> Thiamin monophosphate + Diphosphate + CO2 (R10712, EC 2.5.1.3). Catalysed by thiamine-phosphate pyrophosphorylase: BJI69_10065.
9. Thiamin monophosphate => Thiamin diphosphate. ATP + Thiamin monophosphate <=> ADP + Thiamin diphosphate (R00617, EC 2.7.4.16). Catalysed by thiamine-monophosphate kinase: BJI69_02930.

Pyridoxal phosphate biosynthesis, erythrose-4P => pyridoxal-P (module M00124, partly present):
1. D-Erythrose 4-phosphate <=> 4-Phospho-D-erythronate. Reaction R01825. No gene is listed for this step.
2. 4-Phospho-D-erythronate <=> 2-Oxo-3-hydroxy-4-phosphobutanoate. Reaction R04210. No gene is listed for this step.
3. 2-Oxo-3-hydroxy-4-phosphobutanoate <=> O-Phospho-4-hydroxy-L-threonine. O-Phospho-4-hydroxy-L-threonine + 2-Oxoglutarate <=> 2-Oxo-3-hydroxy-4-phosphobutanoate + L-Glutamate (R05085, EC 2.6.1.52). Catalysed by phosphoserine aminotransferase: BJI69_14080.
4. O-Phospho-4-hydroxy-L-threonine => 2-Amino-3-oxo-4-phosphonooxybutyrate. O-Phospho-4-hydroxy-L-threonine + NAD+ <=> 2-Amino-3-oxo-4-phosphonooxybutyrate + NADH + H+ (R05681, EC 1.1.1.262). Catalysed by 4-hydroxythreonine-4-phosphate dehydrogenase: BJI69_03635.
5. 2-Amino-3-oxo-4-phosphonooxybutyrate => 3-Amino-2-oxopropyl phosphate. 2-Amino-3-oxo-4-phosphonooxybutyrate <=> 3-Amino-2-oxopropyl phosphate + CO2 (R07406, EC 1.1.1.262). Catalysed by 4-hydroxythreonine-4-phosphate dehydrogenase: BJI69_03635.
6. 3-Amino-2-oxopropyl phosphate => Pyridoxine phosphate. 3-Amino-2-oxopropyl phosphate + 1-Deoxy-D-xylulose 5-phosphate <=> Pyridoxine phosphate + Orthophosphate + 2 H2O (R05838, EC 2.6.99.2). Catalysed by pyridoxine 5-phosphate synthase: BJI69_07185.
7. Pyridoxine phosphate => Pyridoxal phosphate. Pyridoxine phosphate + Oxygen <=> Hydrogen peroxide + Pyridoxal phosphate (R00278, EC 1.4.3.5). Catalysed by pyridoxamine 5'-phosphate oxidase: BJI69_12795.

C1-unit interconversion, prokaryotes (module M00140, partly present):
1. Tetrahydrofolate => 5,10-Methylenetetrahydrofolate. 5,10-Methylenetetrahydrofolate + Glycine + H2O <=> Tetrahydrofolate + L-Serine (R00945, EC 2.1.2.1). Catalysed by glycine hydroxymethyltransferase: glyA (BJI69_02975).
2. 5,10-Methylenetetrahydrofolate <=> 5,10-Methenyltetrahydrofolate. 5,10-Methylenetetrahydrofolate + NADP+ <=> 5,10-Methenyltetrahydrofolate + NADPH (R01220, EC 1.5.1.5). Catalysed by methylenetetrahydrofolate dehydrogenase (NADP+) / methenyltetrahydrofolate cyclohydrolase: BJI69_18740.
3. 5,10-Methenyltetrahydrofolate <=> 10-Formyltetrahydrofolate. 5,10-Methenyltetrahydrofolate + H2O <=> 10-Formyltetrahydrofolate + H+ (R01655, EC 3.5.4.9). Catalysed by methylenetetrahydrofolate dehydrogenase (NADP+) / methenyltetrahydrofolate cyclohydrolase: BJI69_18740.
4. 10-Formyltetrahydrofolate => Tetrahydrofolate. Reaction R00943. No gene is listed for this step.

Further reactions:
  Uroporphyrinogen III => Precorrin 2. 2 S-Adenosyl-L-methionine + Uroporphyrinogen III <=> 2 S-Adenosyl-L-homocysteine + Precorrin 2 (R03194, EC 2.1.1.107). Catalysed by uroporphyrin-III C-methyltransferase: BJI69_04620.
  1,4-Dihydroxy-2-naphthoyl-CoA => 1,4-Dihydroxy-2-naphthoate. 1,4-Dihydroxy-2-naphthoyl-CoA + H2O <=> 1,4-Dihydroxy-2-naphthoate + CoA (R07262, EC 3.1.2.28). Catalysed by 1,4-dihydroxy-2-naphthoyl-CoA hydrolase: BJI69_04650.
  Demethylmenaquinol => Menaquinol. Demethylmenaquinol + S-Adenosyl-L-methionine <=> Menaquinol + S-Adenosyl-L-homocysteine (R09736, EC 2.1.1.163). Catalysed by demethylmenaquinone methyltransferase / 2-methoxy-6-polyprenyl-1,4-benzoquinol methylase: BJI69_05520.
  Cob(II)yrinate a,c diamide => Adenosyl cobyrinate a,c diamide. 2 ATP + 2 Cob(II)yrinate a,c diamide + [Reduced NADPH---hemoprotein reductase] <=> 2 Triphosphate + 2 Adenosyl cobyrinate a,c diamide + [Oxidized NADPH---hemoprotein reductase] (R12184, EC 2.5.1.17). Catalysed by cob(I)alamin adenosyltransferase: BJI69_03620.
  Coproporphyrin III => Fe-coproporphyrin III. Fe-coproporphyrin III + 2 H+ <=> Coproporphyrin III + Fe2+ (R11329, EC 4.99.1.9). Catalysed by protoporphyrin/coproporphyrin ferrochelatase: BJI69_09505, BJI69_15350.
  Glycine => 5-Aminolevulinate. Succinyl-CoA + Glycine <=> 5-Aminolevulinate + CoA + CO2 (R00830, EC 2.3.1.37). Catalysed by 5-aminolevulinate synthase: BJI69_15345.
  D-Glucose 1-phosphate => UDP-glucose. UTP + D-Glucose 1-phosphate <=> Diphosphate + UDP-glucose (R00289, EC 2.7.7.9). Catalysed by UTP--glucose-1-phosphate uridylyltransferase: BJI69_15660.
  UDP-glucose => UDP-glucuronate. UDP-glucose + H2O + 2 NAD+ <=> UDP-glucuronate + 2 NADH + 2 H+ (R00286, EC 1.1.1.22). Catalysed by UDPglucose 6-dehydrogenase: BJI69_16100.
  D-Glucuronate => L-Gulonate. L-Gulonate + NADP+ <=> D-Glucuronate + NADPH + H+ (R01481, EC 1.1.1.2). Catalysed by alcohol dehydrogenase (NADP+): BJI69_07125.
  Iminoaspartate => Quinolinate. Quinolinate + 2 H2O + Orthophosphate <=> Iminoaspartate + Glycerone phosphate (R04292, EC 2.5.1.72). Catalysed by quinolinate synthase: BJI69_19985.
  GTP => (8S)-3',8-Cyclo-7,8-dihydroguanosine 5'-triphosphate. GTP + S-Adenosyl-L-methionine + Reduced acceptor <=> (8S)-3',8-Cyclo-7,8-dihydroguanosine 5'-triphosphate + 5'-Deoxyadenosine + L-Methionine + Acceptor (R09394, EC 4.1.99.22). Catalysed by GTP 3',8-cyclase: BJI69_02350.
  Precursor Z => Molybdopterin. Precursor Z + 2 Thiocarboxy-[sulfur-carrier protein] <=> Molybdopterin + 2 Sulfur-carrier protein (R09395, EC 2.8.1.12). Catalysed by molybdopterin synthase catalytic subunit: BJI69_02340.
  Adenylated molybdopterin => Molybdoenzyme molybdenum cofactor. Adenylated molybdopterin + Molybdate <=> Molybdoenzyme molybdenum cofactor + AMP + H2O (R09735, EC 2.10.1.1). Catalysed by molybdopterin molybdotransferase: BJI69_02330, BJI69_04020.
  3-Aminopropanal => beta-Alanine. 3-Aminopropanal + NAD+ + H2O <=> beta-Alanine + NADH + H+ (R00904, EC 1.2.1.3). Catalysed by aldehyde dehydrogenase (NAD+): BJI69_01035.
  8-Amino-7-(carboxyamino)nonanoate => Dethiobiotin. 8-Amino-7-(carboxyamino)nonanoate + ATP <=> Dethiobiotin + ADP + Orthophosphate (R12934, EC 6.3.3.3). Catalysed by dethiobiotin synthetase: BJI69_09415.
  4-Amino-4-deoxychorismate => 4-Aminobenzoate. 4-Amino-4-deoxychorismate <=> 4-Aminobenzoate + Pyruvate (R05553, EC 4.1.3.38). Catalysed by 4-amino-4-deoxychorismate lyase: BJI69_21430.
  Phylloquinone => Phylloquinol. Phylloquinone + NADH + H+ <=> Phylloquinol + NAD+ (R03816, EC 1.6.5.2). Catalysed by NAD(P)H dehydrogenase (quinone): BJI69_10740, BJI69_12700.
  Heme => Heme O. Heme + H2O + trans,trans-Farnesyl diphosphate <=> Heme O + Diphosphate (R07411, EC 2.5.1.141). Catalysed by heme o synthase: BJI69_09495.
  Heme O => Heme A. Heme O + H2O + 2 Acceptor <=> Heme A + 2 Reduced acceptor (R07412, EC 1.17.99.9). Catalysed by heme a synthase: BJI69_09490.
  GTP => 7,8-Dihydroneopterin 3'-triphosphate. GTP + H2O <=> 7,8-Dihydroneopterin 3'-triphosphate + Formate (R00424, EC 3.5.4.16). Catalysed by GTP cyclohydrolase IA: BJI69_09680; GTP cyclohydrolase IB: BJI69_00735.
  7,8-Dihydroneopterin 3'-triphosphate => 6-Pyruvoyltetrahydropterin. 7,8-Dihydroneopterin 3'-triphosphate <=> 6-Pyruvoyltetrahydropterin + Triphosphate (R04286, EC 4.2.3.12). Catalysed by 6-pyruvoyltetrahydropterin/6-carboxytetrahydropterin synthase: BJI69_05870.
  4-Methyl-5-(2-phosphooxyethyl)thiazole + 4-Amino-5-hydroxymethyl-2-methylpyrimidine diphosphate => Thiamin monophosphate. 4-Amino-5-hydroxymethyl-2-methylpyrimidine diphosphate + 4-Methyl-5-(2-phosphooxyethyl)thiazole <=> Diphosphate + Thiamin monophosphate (R03223, EC 2.5.1.3). Catalysed by thiamine-phosphate pyrophosphorylase: BJI69_10065.
  Menaquinone => Menaquinol. Menaquinone + H+ + NADH <=> Menaquinol + NAD+ (R02964, EC 1.6.5.2). Catalysed by NAD(P)H dehydrogenase (quinone): BJI69_10740, BJI69_12700.
  NAD+ => NADP+. ATP + NAD+ <=> ADP + NADP+ (R00104, EC 2.7.1.23). Catalysed by NAD+ kinase: BJI69_01320.
  Dihydrofolate <=> Folate. Dihydrofolate + NAD+ <=> Folate + NADH + H+ (R02235, EC 1.5.1.3). Catalysed by dihydrofolate reductase: BJI69_01520.
  Folate => Tetrahydrofolate. Tetrahydrofolate + 2 NAD+ <=> Folate + 2 NADH + 2 H+ (R00937, EC 1.5.1.3). Catalysed by dihydrofolate reductase: BJI69_01520.
  Tetrahydrofolate <=> THF-L-glutamate. ATP + Tetrahydrofolate + L-Glutamate <=> ADP + Orthophosphate + THF-L-glutamate (R00942, EC 6.3.2.17). Catalysed by dihydrofolate synthase / folylpolyglutamate synthase: BJI69_00400.
  Folate => Tetrahydrofolate. Tetrahydrofolate + 2 NADP+ <=> Folate + 2 NADPH + 2 H+ (R00940, EC 1.5.1.3). Catalysed by dihydrofolate reductase: BJI69_01520.
  Dihydrofolate <=> Folate. Dihydrofolate + NADP+ <=> Folate + NADPH + H+ (R02236, EC 1.5.1.3). Catalysed by dihydrofolate reductase: BJI69_01520.
  UDP-glucuronate <=> UDP-D-galacturonate (R01385, EC 5.1.3.6). Catalysed by UDP-glucuronate 4-epimerase: BJI69_13275, BJI69_17060.
  4-Amino-5-hydroxymethyl-2-methylpyrimidine => 4-Amino-2-methyl-5-(phosphooxymethyl)pyrimidine. ATP + 4-Amino-5-hydroxymethyl-2-methylpyrimidine <=> ADP + 4-Amino-2-methyl-5-(phosphooxymethyl)pyrimidine (R03471, EC 2.7.1.49). Catalysed by hydroxymethylpyrimidine/phosphomethylpyrimidine kinase: BJI69_00285.
  Enzyme N6-(dihydrolipoyl)lysine <=> Enzyme N6-(lipoyl)lysine. Enzyme N6-(dihydrolipoyl)lysine + NAD+ <=> Enzyme N6-(lipoyl)lysine + NADH + H+ (R07618, EC 1.8.1.4). Catalysed by dihydrolipoyl dehydrogenase: BJI69_10205, BJI69_21165.
  L-Methionine => S-Adenosyl-L-methionine. Orthophosphate + Diphosphate + S-Adenosyl-L-methionine <=> ATP + L-Methionine + H2O (R00177, EC 2.5.1.6). Catalysed by S-adenosylmethionine synthetase: BJI69_04060.
  Nicotinate => Nicotinate D-ribonucleotide. Nicotinate D-ribonucleotide + Diphosphate + ADP + Orthophosphate <=> Nicotinate + 5-Phospho-alpha-D-ribose 1-diphosphate + ATP + H2O + H+ (R01724, EC 6.3.4.21). Catalysed by nicotinate phosphoribosyltransferase: BJI69_16790.
  Cob(I)alamin => Cobamide coenzyme. ATP + Cob(I)alamin <=> Triphosphate + Cobamide coenzyme (R01492, EC 2.5.1.17). Catalysed by cob(I)alamin adenosyltransferase: BJI69_03620.
  Biopterin => Tetrahydrobiopterin. Tetrahydrobiopterin + 2 NADP+ <=> Biopterin + 2 NADPH + 2 H+ (R01812, EC 1.5.1.33). Catalysed by pteridine reductase: BJI69_09340.
  3-(4-Hydroxyphenyl)pyruvate => Homogentisate. 3-(4-Hydroxyphenyl)pyruvate + Oxygen <=> Homogentisate + CO2 (R02521, EC 1.13.11.27). Catalysed by 4-hydroxyphenylpyruvate dioxygenase: BJI69_11175.
  Biopterin => 7,8-Dihydrobiopterin. 7,8-Dihydrobiopterin + NADP+ <=> Biopterin + NADPH + H+ (R12644, EC 1.5.1.33). Catalysed by pteridine reductase: BJI69_09340.
  7,8-Dihydrobiopterin => Tetrahydrobiopterin. Tetrahydrobiopterin + NADP+ <=> 7,8-Dihydrobiopterin + NADPH + H+ (R11765, EC 1.5.1.3, 1.5.1.33). Catalysed by dihydrofolate reductase: BJI69_01520; pteridine reductase: BJI69_09340.
  THF-polyglutamate <=> THF-polyglutamate. ATP + THF-polyglutamate(n) + L-Glutamate <=> ADP + Orthophosphate + THF-polyglutamate(n+1) (R04241, EC 6.3.2.17). Catalysed by dihydrofolate synthase / folylpolyglutamate synthase: BJI69_00400.

Modules complete in this genome:
  Riboflavin biosynthesis, plants and bacteria, GTP => riboflavin/FMN/FAD (M00125)
  Adenine ribonucleotide biosynthesis, IMP => ADP,ATP (M00049)
  Pyrimidine ribonucleotide biosynthesis, UMP => UDP/UTP,CDP/CTP (M00052)
  Glutathione biosynthesis, glutamate => glutathione (M00118)
  Pantothenate biosynthesis, valine/L-aspartate => pantothenate (M00119)
  Coenzyme A biosynthesis, pantothenate => CoA (M00120)
  Heme biosynthesis, plants and bacteria, glutamate => heme (M00121)
  Biotin biosynthesis, pimeloyl-ACP/CoA => biotin (M00123)
  Pimeloyl-ACP biosynthesis, BioC-BioH pathway, malonyl-ACP => pimeloyl-ACP (M00572)
  Lipoic acid biosynthesis, plants and bacteria, octanoyl-ACP => dihydrolipoyl-E2/H (M00881)
